# Two-component system - Streptomyces sp. WP-1
KEGG pathway strw02020
Organism: Streptomyces sp. WP-1 (Prokaryotes > Bacteria > Actinomycetota > Streptomyces)
Derived from the reference map by orthology, which does not show that the pathway is active here.
Only part of this genome's gene assignments is listed here.
Class: Environmental Information Processing > Signal transduction

Two-component signal transduction systems enable bacteria to sense, respond, and adapt to changes in their environment or in their intracellular state. Each two-component system consists of a sensor protein-histidine kinase (HK) and a response regulator (RR). In the prototypical two-component pathway, the sensor HK phosphorylates its own conserved His residue in response to a signal(s) in the environment. Subsequently, the phosphoryl group of HK is transferred onto a specific Asp residue on the RR. The activated RR can then effect changes in cellular physiology, often by regulating gene expression. Two-component pathways thus often enable cells to sense and respond to stimuli by inducing changes in transcription.

Interactions and regulation (reference wiring, genes placed by orthology):
* mtrB activates mtrA by phosphorylation.
* mtrA induces expression of dnaA.

Genes:
* cydB (QHG49_17910): cytochrome bd ubiquinol oxidase subunit II [K00426; EC 7.1.1.7]
* QHG49_11655: acetyl-CoA C-acetyltransferase [K00626; EC 2.3.1.9]
* kdpA (QHG49_07090): potassium-transporting ATPase potassium-binding subunit [K01546]
* kdpB (QHG49_07085): potassium-transporting ATPase ATP-binding subunit [K01547; EC 7.2.2.6]
* pstS (QHG49_18750): phosphate transport system substrate-binding protein [K02040]
* cpaB (QHG49_13355): pilus assembly protein CpaB [K02279]
* dnaA (QHG49_17625): chromosomal replication initiator protein [K02313]
* whiG (QHG49_10545): RNA polymerase sigma factor FliA [K02405]
* uraH (QHG49_07610): 5-hydroxyisourate hydrolase [K07127; EC 3.5.2.17]
* mtrB (QHG49_21375): MtrAB system histidine kinase MtrB [K07654; EC 2.7.13.3]
* mtrA (QHG49_21370): two-component system, OmpR family, response regulator MtrA [K07670]
* QHG49_11820: protein-tyrosine-phosphatase [K25307; EC 3.1.3.48]
* QHG49_17845: low molecular weight protein-tyrosine-phosphatase [K25307; EC 3.1.3.48]
